pviv (Chenmengpin/computational-biology): genome-scale metabolic model of an organism or community that the file does not name
File pviv.mat in the GitHub repository Chenmengpin/computational-biology.

The model has 1078 reactions, 909 metabolites and 461 genes. Metabolites by compartment: cytosol 531, chloroplast 109, extracellular space 107, mitochondrion 82, Golgi apparatus 45, endoplasmic reticulum 26, lysosome 9.

Subsystems (reactions, genes):
- Transport: 226, 63
- Exchange: 134, 1
- Fatty Acid  Biosynthesis: 37, 15
- Redox Metabolism: 27, 22
- Folate Biosynthesis: 22, 16
- Inositol Metabolism: 22, 12
- Phospholipid Biosynthesis;Phosphatidylethanolamine and phosphatidylserine metabolism: 21, 8
- Glycolysis: 20, 19
- Porphyrin Metabolism: 19, 26
- Sphingolipid Metabolism;Sphingomyelin and ceramide metabolism: 18, 2
- Purine and Pyrimidine Biosynthesis;Purine metabolism: 17, 16
- Phospholipid Metabolism;Phosphatidylcholine metabolism;Phosphatidylethanolamine and phosphatidylserine metabolism;Utilization of phospholipids: 16, 4
- Demand: 16, 0
- Glycosylphosphatidylinositol (GPI)-anchor biosynthesis: 14, 8
- Phospholipid Biosynthesis;Phosphatidylethanolamine and phosphatidylserine metabolism;Phosphatidylcholine metabolism: 13, 1
- Terpenoid backbone biosynthesis: 13, 4
- TCA Cycle: 12, 20
- Phospholipid Biosynthesis;Fatty acids elongation;Fatty acid synthesis;Phosphatidylethanolamine and phosphatidylserine metabolism;Sphingomyelin and ceramide metabolism;Utilization of phospholipids: 12, 5
- Purine and Pyrimidine Biosynthesis;Pyrimidine metabolism;Redox Metabolism: 12, 6
- Purine and Pyrimidine Biosynthesis;Pyrimidine metabolism: 11, 7
- Ubiquinone Biosynthesis: 11, 8
- Phospholipid Biosynthesis;Phosphatidylethanolamine and phosphatidylserine metabolism;Utilization of phospholipids: 11, 2
- Miscellaneous: 10, 5
- Amino Acid Metabolism;Phenylalanine and Tyrosine metabolism;Pyridoxal phosphate (Vitamin B6) metabolism;Glutamate metabolism;Pyruvate metabolism;Asparagine and Aspartate metabolism: 10, 1
- Phospholipid Biosynthesis;Fatty acid synthesis in the apicoplast;Phosphatidylethanolamine and phosphatidylserine metabolism;Utilization of phospholipids: 9, 1
- Menaquinone Biosynthesis: 9, 0
- Phospholipid Biosynthesis;Dolichol metabolism;Utilization of phospholipids: 9, 2
- Isoprenoid Biosynthesis: 8, 7
- Phospholipid Metabolism;Utilization of phospholipids: 8, 7
- Sphingomyelin and ceramide metabolism: 7, 4
- Purine and Pyrimidine Biosynthesis;Methionine and Polyamine metabolism;Purine metabolism: 7, 2
- Pentose Phosphate Pathway: 7, 6
- Polyphosphate Metabolism: 7, 4
- Nicotinate and Nicotinamide metabolism: 7, 6
- Purine and Pyrimidine Biosynthesis;Dolichol metabolism;Purine metabolism;Pyrimidine metabolism: 7, 2
- Pyridoxine Metabolism;Pyridoxal phosphate (Vitamin B6) metabolism: 7, 5
- Pantothenate and CoA Biosynthesis: 6, 7
- Oxidative Phosphorylation;Mitochondrial electron flow: 6, 11
- Chorismate Biosynthesis: 6, 1
- Phospholipid Metabolism;Inositol metabolism;Utilization of phospholipids;Phosphatidylethanolamine and phosphatidylserine metabolism: 6, 1
- Phospholipid Metabolism;Inositol metabolism;Phosphatidylcholine metabolism;Phosphatidylethanolamine and phosphatidylserine metabolism;Utilization of phospholipids: 6, 1
- Glycerolipid metabolism;Phosphatidylcholine metabolism;Phosphatidylethanolamine and phosphatidylserine metabolism;Utilization of phospholipids: 6, 3
- Amino Acid Metabolism;Arginine and proline metabolism: 5, 2
- Fructose and Mannose Metabolism: 5, 5
- Phospholipid Biosynthesis;Fatty acid synthesis;Phosphatidylethanolamine and phosphatidylserine metabolism: 5, 2
- Inositol metabolism: 5, 5
- Phospholipid Biosynthesis: 5, 3
- Riboflavin Metabolism: 4, 5
- Purine metabolism: 4, 2
- Triacylglycerol Synthesis;Phosphatidylethanolamine and phosphatidylserine metabolism;Utilization of phospholipids: 4, 1
- Redox Metabolism;Glyoxalase metabolism: 4, 4
- Thiamine Biosynthesis: 4, 6
- Aminosugar Metabolism;Glycolysis;Mannose and Fructose metabolism: 4, 1
- Purine and Pyrimidine Biosynthesis;Pyridoxal phosphate (Vitamin B6) metabolism;Thiamine metabolism: 4, 1
- Amino Acid Metabolism;Leucine, Isoleucine and Valine metabolism;Thiamine metabolism: 4, 4
- Sphingomyelin and ceramide metabolism;Dolichol metabolism: 4, 1
- Pyridoxal phosphate (Vitamin B6) metabolism: 4, 2
- Aminosugar Metabolism: 3, 3
- Amino Acid Metabolism;Methionine and Polyamine metabolism: 3, 3
- Glycolysis;Glyoxalase metabolism;Pyridoxal phosphate (Vitamin B6) metabolism: 3, 2
- Chorismate Biosynthesis;Shikimate biosynthesis: 3, 2
- Leucine, Isoleucine and Valine metabolism;Fatty acids elongation: 3, 2
- Alternate Carbon;Glycolysis: 3, 2
- Amino Acid Metabolism;Nitrogen metabolism;Glutamate metabolism: 3, 3
- Porphyrin Metabolism;Biogenesis of cytochrome oxidase: 3, 2
- Amino Acid Metabolism;Folate biosynthesis;Pyridoxal phosphate (Vitamin B6) metabolism;Shikimate biosynthesis: 3, 1
- Inorganic Ion Transport and Metabolism;Terpenoid metabolism;Purine metabolism: 3, 3
- Selenoamino acid metabolism: 3, 1
- Aminosugars metabolism;N-glycan synthesis: 3, 4
- Sphingolipid Metabolism: 3, 0
- Lysine degradation: 3, 0
- Utilization of Phospholipids: 3, 1
- Pyruvate metabolism: 2, 2
- Chorismate Biosynthesis;Folate biosynthesis;Pyridoxal phosphate (Vitamin B6) metabolism;Shikimate biosynthesis: 2, 2
- Purine and Pyrimidine Biosynthesis: 2, 1
- Polyphosphate Metabolism;Catabolism of polyphosphates: 2, 2
- Phospholipid Biosynthesis;Phosphatidylcholine metabolism: 2, 2
- Purine and Pyrimidine Biosynthesis;Pyrimidine metabolism;Mitochondrial electron flow: 2, 1
- Methionine and Polyamine metabolism: 2, 4
- Glycosylphosphatidylinositol (GPI)-anchor biosynthesis;Dolichol metabolism;Sphingomyelin and ceramide metabolism: 2, 1
- Dolichol metabolism: 2, 0
- Phospholipid Biosynthesis;Dolichol metabolism: 2, 1
- Phenylalanine and Tyrosine metabolism;Pyridoxal phosphate (Vitamin B6) metabolism;Glutamate metabolism;Pyruvate metabolism;Asparagine and Aspartate metabolism: 2, 1
- Amino Acid Metabolism: 2, 1
- Amino Acid Metabolism;Nitrogen metabolism;Mitochondrial electron flow;TCA cycle: 2, 2
- Amino Acid Metabolism;Biosynthesis of Fe-S proteins;Glutamate metabolism: 2, 1
- Pyridoxine Metabolism;Pyridoxal phosphate (Vitamin B6) metabolism;Thiamine metabolism: 2, 2
- Lipoprotein;Lipoic acid metabolism;Redox Metabolism: 2, 2
- Purine metabolism;Catabolism of polyphosphates: 2, 2
- Carbohydrate Metabolism;Pyruvate metabolism: 2, 2
- Phospholipid Biosynthesis;Phosphatidylethanolamine and phosphatidylserine metabolism;Pyridoxal phosphate (Vitamin B6) metabolism: 2, 1
- Phospholipid Biosynthesis;Fatty acid synthesis;Phosphatidylethanolamine and phosphatidylserine metabolism;Utilization of phospholipids: 2, 1
- Polyamine Metabolism;Methionine and Polyamine metabolism: 2, 1
- Thiamine Biosynthesis;Pyridoxal phosphate (Vitamin B6) metabolism: 2, 1
- Pentose Phosphate Pathway;Thiamine metabolism: 2, 1
- Aminosugars metabolism: 2, 2
- Methionine and Polyamine metabolism;Purine metabolism: 2, 1
- Phospholipid Metabolism;Phosphatidylethanolamine and phosphatidylserine metabolism: 2, 3
- Fatty acids elongation;Fatty acid synthesis;Sphingomyelin and ceramide metabolism: 2, 2
- Biosynthesis of Fe-S proteins;Isoprenoids metabolism: 2, 1
- pterin metabolism: 2, 1
- Leucine, Isoleucine and Valine metabolism: 1, 1
- Phenylalanine and Tyrosine metabolism;Pyridoxal phosphate (Vitamin B6) metabolism;Glutamate metabolism;Pyruvate metabolism;Asparagine and Aspartate metabolism;: 1, 1
- Pyridoxal phosphate (Vitamin B6) metabolism;Thiamine metabolism: 1, 1
- Pyruvate Metabolism: 1, 1
- Purine and Pyrimidine Biosynthesis;Purine metabolism;Methionine and Polyamine metabolism: 1, 1
- Purine and Pyrimidine Biosynthesis;Purine metabolism;Pyrimidine metabolism: 1, 1
- Polyamine Metabolism;Methionine and Polyamine metabolism;Pyridoxal phosphate (Vitamin B6) metabolism: 1, 1
- Purine and Pyrimidine Biosynthesis;Purine metabolism;Asparagine and Aspartate metabolism: 1, 1
- Porphyrin Metabolism;Glycine and Serine metabolism;Pyridoxal phosphate (Vitamin B6) metabolism: 1, 1
- Amino Acid Metabolism;Asparagine and Aspartate metabolism: 1, 1
- Purine and Pyrimidine Biosynthesis;Methionine and Polyamine metabolism;Pyrimidine metabolism;Asparagine and Aspartate metabolism: 1, 1
- Oxidative Phosphorylation;ATP synthase complex: 1, 9
- Amino Acid Metabolism;Nitrogen metabolism;Pyrimidine metabolism;Glutamate metabolism: 1, 1
- Oxidative Phosphorylation;Biogenesis of cytochrome oxidase;Mitochondrial disulfide relay system;Mitochondrial electron flow: 1, 8
- Oxidative Phosphorylation: 1, 6
- Phospholipid Biosynthesis;Utilization of phospholipids;Fatty acids elongation;Fatty acid synthesis: 1, 3
- Folate Biosynthesis;Pyrimidine metabolism: 1, 1
- Pentose Phosphate Cycle: 1, 1
- Fructose and Mannose Metabolism;Pyridoxal phosphate (Vitamin B6) metabolism;Thiamine metabolism: 1, 2
- Glycolysis;Fatty acid synthesis;Utilization of phospholipids: 1, 2
- Glycolysis;Fatty acid synthesis;Utilization of phospholipids;Mitochondrial electron flow: 1, 2
- Glycolysis;Mitochondrial electron flow: 1, 1
- Sphingolipid Metabolism;Aminosugars metabolism: 1, 2
- Aminosugar Metabolism;Glutamate metabolism: 1, 1
- Glutathione Metabolism;Redox Metabolism;Glutamate metabolism: 1, 1
- Glutathione Metabolism;Redox Metabolism: 1, 1
- Purine metabolism;Porphyrin metabolism: 1, 2
- Fatty acid synthesis;Pyrimidine metabolism;Pyruvate metabolism: 1, 0
- Hemoglobin digestion: 1, 1
- Lipoprotein;Biosynthesis of Fe-S proteins;Lipoic acid metabolism: 1, 1
- Lipoprotein;Lipoic acid metabolism: 1, 1
- Amino Acid Metabolism;Lysine metabolism;Pyridoxal phosphate (Vitamin B6) metabolism: 1, 2
- Cysteine and methionine metabolism: 1, 1
- Fatty acid synthesis;Utilization of phospholipids: 1, 1
- Nitrogen metabolism: 1, 2
- Amino Acid Metabolism;Methionine and Polyamine metabolism;Pyridoxal phosphate (Vitamin B6) metabolism: 1, 1
- Amino Acid Metabolism;Pyridoxal phosphate (Vitamin B6) metabolism;Arginine and proline metabolism; TCA cycle: 1, 1
- Phospholipid Biosynthesis;Methionine and Polyamine metabolism;Phosphatidylcholine metabolism: 1, 1
- Inorganic Ion Transport and Metabolism;Catabolism of polyphosphates: 1, 1
- Pentose Phosphate Pathway;Glycolysis: 1, 1
- Sphingolipid Metabolism;Sphingomyelin and ceramide metabolism;Pyridoxal phosphate (Vitamin B6) metabolism: 1, 1
- Thiamine Biosynthesis;Pyrimidine metabolism: 1, 1
- Mitochondrial electron flow;Pyruvate Metabolism;TCA: 1, 3
- Dolichol metabolism;Purine metabolism;Pyrimidine metabolism: 1, 2
- Porphyrin metabolism: 1, 1
- Glycolysis;Pyruvate metabolism: 1, 0
- aminosugar metabolism: 1, 1
- Pyrimidine metabolism: 1, 1
- N-glycan synthesis;Aminosugars metabolism: 1, 2
- Lysine metabolism: 1, 1
- Thiamine Biosynthesis;Pyridoxal phosphate (Vitamin B6) metabolism;Biosynthesis of Fe-S proteins: 1, 4
- Biotin metabolism;Fatty acid synthesis: 1, 2
- Thiamine Metabolism: 1, 2
- Propionate metabolism;Pyruvate metabolism;Polyphosphate Metabolism: 1, 1
- Protein synthesis: 1, 0
- Phospholipid Biosynthesis;Phosphatidylcholine metabolism;Phosphatidylethanolamine and phosphatidylserine metabolism;Utilization of phospholipids: 1, 3
- Arginine and proline metabolism: 1, 0
- Reactions with no subsystem: 1, 0

Biomass reaction biomass: 0.00463 N-(hexadecanoyl)-sphing-4-enine-1-phosphocholine [Golgi apparatus] + 1.4e-05 Triacylglycerol(18:0/18:1(9Z)/16:0)or1-palmitoyl-2-stearoyl-3-oleoyl-glycerol [cytosol] + 0.010863 phosphatidylcholine(plasmodium,C16:0,C18:0) [cytosol] + 0.010863 phosphatidylcholine(plasmodium,C16:0,C20:4) [cytosol] + 0.006549 phosphatidylethanolamine(plasmodium,C20:4,C20:4) [cytosol] + 0.0032 N-(octadecanoyl)-sphing-4-enine-1-phosphocholine [Golgi apparatus] + 0.003171 N-(tetracosanoyl)-sphing-4-enine-1-phosphocholine [Golgi apparatus] + 4e-05 1-hexadecanoyl-2,3-dioctadecanoyl-sn-glycerol [cytosol] + 1.4e-05 1,2-dioctadecanoyl-3-(9Z-octadecenoyl)-sn-glycerol [cytosol] + 3.2e-05 1-(9Z-octadecenoyl)-2,3-di-(9Z,12Z-octadecadienoyl)-sn-glycerol [cytosol] + 0.0001 pentaglutamylfolate(THF) [cytosol] + 0.209 L-Alanine [cytosol] + 0.194 L-Arginine [cytosol] + 0.287 L-Asparagine [cytosol] + 0.217 L-Aspartate [cytosol] + 32.369 ATP [cytosol] + 0.0001 CoenzymeA [cytosol] + 0.071 CTP [cytosol] + 0.073 L-Cysteine [cytosol] + 0.015 dATP [cytosol] + 0.011 dCTP [cytosol] + 0.011 dGTP [cytosol] + 0.015 dTTP [cytosol] + 0.0001 Flavinadeninedinucleotideoxidized [cytosol] + 0.0001 GDP-L-fucose [cytosol] + 0.0001 GDP-D-mannose [cytosol] + 0.13 L-Glutamine [cytosol] + 0.306 L-Glutamate [cytosol] + 0.262 Glycine [cytosol] + 0.0001 Reducedglutathione [cytosol] + 0.085 GTP [cytosol] + 32.369 H2O [cytosol] + 0.108 L-Histidine [cytosol] + 0.222 L-Isoleucine [cytosol] + 0.326 L-Leucine [cytosol] + 0.358 L-Lysine [cytosol] + 0.08 L-Methionine [cytosol] + 0.0001 Nicotinamideadeninedinucleotide [cytosol] + 0.0001 Nicotinamideadeninedinucleotidephosphate [cytosol] + 0.000572 phosphatidylinositol(plasmodium,C16:0,C16:0) [cytosol] + 0.000572 phosphatidylinositol(plasmodium,C16:0,C18:0) [cytosol] + 0.000572 phosphatidylinositol(plasmodium,C16:0,C18:1) [cytosol] + 0.000772 phosphatidylinositol(plasmodium,C18:0,C18:0) [cytosol] + 0.000772 phosphatidylinositol(plasmodium,C18:0,C18:1) [cytosol] + 0.001741 phosphatidylinositol(plasmodium,C18:1,C18:1) [cytosol] + 0.010863 phosphatidylcholine(plasmodium,C16:0,C16:0) [cytosol] + 0.010863 phosphatidylcholine(plasmodium,C16:0,C18:1) [cytosol] + 0.010863 phosphatidylcholine(plasmodium,C16:0,C18:2) [cytosol] + 0.017954 phosphatidylcholine(plasmodium,C18:1,C18:1) [cytosol] + 0.017954 phosphatidylcholine(plasmodium,C18:1,C18:2) [cytosol] + 0.015775 phosphatidylcholine(plasmodium,C18:2,C18:2) [cytosol] + 0.006724 phosphatidylethanolamine(plasmodium,C16:0,C16:0) [cytosol] + 0.006724 phosphatidylethanolamine(plasmodium,C16:0,C18:1) [cytosol] + 0.006724 phosphatidylethanolamine(plasmodium,C16:0,C18:2) [cytosol] + 0.007206 phosphatidylethanolamine(plasmodium,C18:1,C18:1) [cytosol] + 0.007206 phosphatidylethanolamine(plasmodium,C18:1,C18:2) [cytosol] + 0.008869 phosphatidylethanolamine(plasmodium,C18:2,C18:2) [cytosol] + 0.169 L-Phenylalanine [cytosol] + 0.0001 Protoheme [cytosol] + 0.143 L-Proline [cytosol] + 0.001543 phosphatidylserine(plasmodium,C18:0,C18:1) [cytosol] + 0.001543 phosphatidylserine(plasmodium,C18:0,C20:4) [cytosol] + 0.001231 phosphatidylserine(plasmodium,C18:1,C18:1) [cytosol] + 0.001231 phosphatidylserine(plasmodium,C18:1,C20:4) [cytosol] + 0.001451 phosphatidylserine(plasmodium,C20:4,C20:4) [cytosol] + 0.044 Putrescine [cytosol] + 0.0001 Pyridoxal5-phosphate [cytosol] + 0.32 L-Serine [cytosol] + 0.027 Spermidine [cytosol] + 0.0001 Thiaminediphosphate [cytosol] + 0.171 L-Threonine [cytosol] + 0.025 L-Tryptophan [cytosol] + 0.159 L-Tyrosine [cytosol] + 0.072 UTP [cytosol] + 0.208 L-Valine [cytosol] + 0.01 cardiolipin(plasmodium) [mitochondrion] + 0.0001 lipoate(proteinbound) [mitochondrion] + 0.0001 Ubiquinol-8 [mitochondrion] + 0.133 mannosyl,phosphoethanolaminyl,trimannosyl-glucosaminyl-acylphosphatidylinositol(plasmodium,C18:0,C18:1,C16:0) [endoplasmic reticulum] => 32.369 ADP [cytosol] + 32.369 H+ [cytosol] + 32.369 Phosphate [cytosol]